Cardiolipin Biosynthesis CL(20:4(5Z,8Z,11Z,14Z)/22:6(4Z,7Z,10Z,13Z,16Z,19Z)/16:0/20:2(11Z,14Z)) (SMP0287173)

Organism: Homo sapiens
Category: Metabolite Pathway / Metabolic

Description:
Cardiolipin (CL) is an important component of the inner mitochondrial membrane where it constitutes about 20% of the total lipid composition. It is essential for the optimal function of numerous enzymes that are involved in mitochondrial energy metabolism (Wikipedia). Cardiolipin biosynthesis occurs mainly in the mitochondria, but there also exists an alternative synthesis route for CDP-diacylglycerol that takes place in the endoplasmic reticulum. This second route may supplement this pathway. All membrane-localized enzymes are coloured dark green in the image. First, dihydroxyacetone phosphate (or glycerone phosphate) from glycolysis is used by the cytosolic enzyme glycerol-3-phosphate dehydrogenase [NAD(+)] to synthesize sn-glycerol 3-phosphate. Second, the mitochondrial outer membrane enzyme glycerol-3-phosphate acyltransferase esterifies an acyl-group to the sn-1 position of sn-glycerol 3-phosphate to form 1-acyl-sn-glycerol 3-phosphate (lysophosphatidic acid or LPA). Third, the enzyme 1-acyl-sn-glycerol-3-phosphate acyltransferase converts LPA into phosphatidic acid (PA or 1,2-diacyl-sn-glycerol 3-phosphate) by esterifying an acyl-group to the sn-2 position of the glycerol backbone. PA is then transferred to the inner mitochondrial membrane to continue cardiolipin synthesis. Fourth, magnesium-dependent phosphatidate cytidylyltransferase catalyzes the conversion of PA into CDP-diacylglycerol. Fifth, CDP-diacylglycerol--glycerol-3-phosphate 3-phosphatidyltransferase synthesizes phosphatidylglycerophosphate (PGP). Sixth, phosphatidylglycerophosphatase and protein-tyrosine phosphatase dephosphorylates PGP to form phosphatidylglycerol (PG). Last, cardiolipin synthase catalyzes the synthesis of cardiolipin by transferring a phosphatidyl group from a second CDP-diacylglycerol to PG. It requires a divalent metal cation cofactor.

Reactions among these elements:
1. Dihydroxyacetone phosphate + NADH => Glycerol 3-phosphate + NAD; enzyme: Glycerol-3-phosphate dehydrogenase [NAD(+)], cytoplasmic (GPD1)
2. Arachidonyl-CoA + Glycerol 3-phosphate => Coenzyme A + LysoPA(20:4(5Z,8Z,11Z,14Z)/0:0); enzyme: Glycerol-3-phosphate acyltransferase (GPAM)
3. LysoPA(20:4(5Z,8Z,11Z,14Z)/0:0) + Docosahexaenoyl-CoA => PA(20:4(5Z,8Z,11Z,14Z)/22:6(4Z,7Z,10Z,13Z,16Z,19Z)) + Coenzyme A; enzyme: 1-Acyl-sn-glycerol-3-phosphate acyltransferase epsilon (AGPAT5)
4. Cytidine triphosphate + PA(20:4(5Z,8Z,11Z,14Z)/22:6(4Z,7Z,10Z,13Z,16Z,19Z)) => Pyrophosphate + CDP-DG(20:4(5Z,8Z,11Z,14Z)/22:6(4Z,7Z,10Z,13Z,16Z,19Z)); enzyme: Phosphatidate cytidylyltransferase 2 (CDS2)
5. CDP-DG(20:4(5Z,8Z,11Z,14Z)/22:6(4Z,7Z,10Z,13Z,16Z,19Z)) + Glycerol 3-phosphate => PGP(20:4(5Z,8Z,11Z,14Z)/22:6(4Z,7Z,10Z,13Z,16Z,19Z)) + Cytidine monophosphate; enzyme: CDP-diacylglycerol--glycerol-3-phosphate 3-phosphatidyltransferase, mitochondrial (PGS1)

Proteins:
Glycerol-3-phosphate dehydrogenase [NAD(+)], cytoplasmic (GPD1, P21695); 1-Acyl-sn-glycerol-3-phosphate acyltransferase epsilon (AGPAT5, Q9NUQ2); Phosphatidate cytidylyltransferase 2 (CDS2, O95674); CDP-diacylglycerol--glycerol-3-phosphate 3-phosphatidyltransferase, mitochondrial (PGS1, Q32NB8); Phosphatidylglycerophosphatase and protein-tyrosine phosphatase 1 (PTPMT1, Q8WUK0); Cardiolipin synthase (CRLS1, Q9UJA2); Glycerol-3-phosphate acyltransferase

Genes in the diagram:
GPAM

Metabolites:
Arachidonyl-CoA; CDP-DG(20:4(5Z,8Z,11Z,14Z)/22:6(4Z,7Z,10Z,13Z,16Z,19Z)); Coenzyme A; Cytidine monophosphate; Cytidine triphosphate; Dihydroxyacetone phosphate; Docosahexaenoyl-CoA; Glycerol 3-phosphate; Hydrogen Ion; LysoPA(20:4(5Z,8Z,11Z,14Z)/0:0); NAD; NADH; PA(20:4(5Z,8Z,11Z,14Z)/22:6(4Z,7Z,10Z,13Z,16Z,19Z)); PG(16:0/16:0); PGP(20:4(5Z,8Z,11Z,14Z)/22:6(4Z,7Z,10Z,13Z,16Z,19Z)); Phosphate; Pyrophosphate; Water

References:
PMID 16678169, PMID 21173190, PMID 22409430, PMID 16460752, PMID 24549054, PMID 7772607, PMID 14702039, PMID 17974005